lipid IVA biosynthesis (2,3-diamino-2,3-dideoxy-D-glucopyranose-containing) in an organism or community that the file does not name
Subsystem of GCA_000742135.1 (dienerlab/2026_strain_course), a genome-scale metabolic model of an organism or community that the file does not name. It holds 5 reactions and 5 genes.

- H2O + UDP-3-O-(beta-hydroxymyristoyl)-N-acetylglucosamine <-> Acetate + UDP-3-O-(beta-hydroxymyristoyl)-D-glucosamine in the cytosol. UDP-3-O-[(3R)-3-hydroxymyristoyl]-N-acetylglucosamine amidohydrolase (EC 3.5.1.108), encoded by KN046818_1_557. KEGG R04587; MetaNetX MNXR105110.
- UDP-3-O-(beta-hydroxymyristoyl)-D-glucosamine + HMA -> H+ + UDP-2,3-bis(3-hydroxytetradecanoyl)glucosamine + ACP in the cytosol. (3R)-3-hydroxymyristoyl-[acyl-carrier protein]:UDP-3-O-[(3R)-3-hydroxymyristoyl]-alpha-D-glucosamine N-acetyltransferase (EC 2.3.1.191), encoded by KN046818_1_649. KEGG R04550; MetaNetX MNXR105007.
- H2O + UDP-2,3-bis(3-hydroxytetradecanoyl)glucosamine -> 2 H+ + UMP + Lipid X in the cytosol. UDP-2,3-bis[(3R)-3-hydroxymyristoyl]-alpha-D-glucosamine 2,3-bis[(3R)-3-hydroxymyristoyl]-beta-D-glucosaminyl 1-phosphate phosphohydrolase (EC 3.6.1.54), encoded by KN046818_1_955. KEGG R04549; MetaNetX MNXR105170.
- UDP-2,3-bis(3-hydroxytetradecanoyl)glucosamine + Lipid X <-> UDP + Lipid A disaccharide in the cytosol. UDP-2,3-bis(3-hydroxytetradecanoyl)glucosamine:2,3-bis-(3-hydroxytetradecanoyl)-alpha-D-glucosaminyl-1-phosphate 2,3-bis(3-hydroxytetradecanoyl)-glucosaminyltransferase (EC 2.4.1.182), encoded by KN046818_1_652. KEGG R04606; MetaNetX MNXR101119.
- ATP + Lipid A disaccharide -> H+ + ADP + Lipid IV(A) in the cytosol. ATP:2,3,2',3'-tetrakis(3-hydroxytetradecanoyl)-D-glucosaminyl-beta-D-1,6-glucosaminyl-alpha-phosphate 4-O'-phosphotransferase (EC 2.7.1.130), encoded by KN046818_1_1419. KEGG R04657; MetaNetX MNXR104762.